Reactions with no subsystem in Pantoea dispersa
Subsystem of Pantoea.dispersa_21_model (LanCong07/maize), a genome-scale metabolic model of Pantoea dispersa. It holds 151 reactions and 2 genes.

1. Acyl-CoA dehydrogenase (decanoyl-CoA) (ACOAD4), EC 1.3.99.3
   Decanoyl-CoA (n-C10:0CoA) + Nicotinamide adenine dinucleotide → Trans-Dec-2-enoyl-CoA + H+ + Nicotinamide adenine dinucleotide - reduced  (cytosol)
   Genes: bin2_fa_1
   MetaNetX MNXR95311

2. Acyl-CoA dehydrogenase (dodecanoyl-CoA) (ACOAD5)
   Dodecanoyl-CoA (n-C12:0CoA) + Nicotinamide adenine dinucleotide → Trans-Dodec-2-enoyl-CoA + H+ + Nicotinamide adenine dinucleotide - reduced  (cytosol)
   Genes: bin2_fa_1
   Rhea 45408, 45409; MetaNetX MNXR95313

3. Alcohol dehydrogenase  forward rxn  ethanol   acetaldehyde (ALCDpp)
   Ethanol + Pyrroloquinoline-quinone → Acetaldehyde + Reduced pyrroloquinoline-quinone  (periplasm)

4. Dihydromonapterin reductase (DHMPTRx)
   Dihydromonapterin + H+ + Nicotinamide adenine dinucleotide - reduced → Nicotinamide adenine dinucleotide + Tetrahydromonapterin  (cytosol)
   Genes: bin2_fa_126

5. Phenylacetate---CoA ligase (PACL)
   ATP + Coenzyme A + Phenylacetic acid → AMP + Phenylacetyl-CoA + Diphosphate  (cytosol)

6. 2',3'-Cyclic AMP exchange (EX_23camp_e)
   2',3'-Cyclic AMP ⇌  (extracellular space)

7. 2',3'-Cyclic CMP exchange (EX_23ccmp_e)
   2',3'-Cyclic CMP ⇌  (extracellular space)

8. 2',3'-Cyclic GMP exchange (EX_23cgmp_e)
   2',3'-Cyclic GMP ⇌  (extracellular space)

9. 2',3'-Cyclic UMP exchange (EX_23cump_e)
   2',3'-Cyclic UMP ⇌  (extracellular space)

10. N  2 methyl 3 5 dinitrophenyl  4 methyl 3 5 dinitroaniline exchange (EX_2m35mdntha_e)
   N 2 methyl 3 5 dinitrophenyl 4 methyl 3 5 dinitroaniline ⇌  (extracellular space)

11. 2-Oxobutanoate exchange (EX_2obut_e)
   2-Oxobutanoate ⇌  (extracellular space)

12. N N bis 3 5 dinitrotolyl  amine exchange (EX_35dnta_e)
   N N bis 3 5 dinitrotolyl amine ⇌  (extracellular space)

13. 4 Aminobenzoate exchange (EX_4abz_e)
   4-Aminobenzoate ⇌  (extracellular space)

14. 4-aminobenzoyl-glutamate exchange (EX_4abzglu_e)
   4-aminobenzoyl-glutamate ⇌  (extracellular space)

15. L-alanine-D-glutamate-meso-2,6-diaminoheptanedioate-D-alanine exchange (EX_LalaDgluMdapDala_e)
   L-alanine-D-glutamate-meso-2,6-diaminoheptanedioate-D-alanine ⇌  (extracellular space)

16. L-alanine-L-glutamate exchange (EX_LalaLglu_e)
   L-alanine-L-glutamate ⇌  (extracellular space)

17. R  3 Hydroxy 4Z decenic acid exchange (EX_R3hdec4e_e)
   3 Hydroxy 4Z decenic acid ⇌  (extracellular space)

18. Acetate exchange (EX_ac_e)
   Acetate ⇌  (extracellular space)

19. Acetaldehyde exchange (EX_acald_e)
   Acetaldehyde ⇌  (extracellular space)

20. N-Acetyl-D-mannosamine exchange (EX_acmana_e)
   N-Acetyl-D-mannosamine ⇌  (extracellular space)

21. Adenosine exchange (EX_adn_e)
   Adenosine ⇌  (extracellular space)

22. Beta-Alanine exchange (EX_ala_B_e)
   Beta-Alanine ⇌  (extracellular space)

23. D-Alanyl-D-alanine exchange (EX_alaala_e)
   D-Alanyl-D-alanine ⇌  (extracellular space)

24. Allantoin exchange (EX_alltn_e)
   Allantoin ⇌  (extracellular space)

25. AMP exchange (EX_amp_e)
   AMP ⇌  (extracellular space)

26. N-Acetyl-D-glucosamine(anhydrous)N-Acetylmuramic acid exchange (EX_anhgm_e)
   N-Acetyl-D-glucosamine(anhydrous)N-Acetylmuramic acid ⇌  (extracellular space)

27. 4-Hydroxy-benzyl alcohol exchange (EX_arbt6p_e)
   Arbutin 6-phosphate ⇌  (extracellular space)

28. L-Arginine exchange (EX_arg__L_e)
   L-Arginine ⇌  (extracellular space)

29. L-Asparagine exchange (EX_asn__L_e)
   L-Asparagine ⇌  (extracellular space)

30. L-Aspartate exchange (EX_asp__L_e)
   L-Aspartate ⇌  (extracellular space)

31. Butanesulfonate exchange (EX_butso3_e)
   Butanesulfonate ⇌  (extracellular space)

32. Calcium exchange (EX_ca2_e), EC 3.6.3.8
   Calcium ⇌  (extracellular space)

33. Cellulose (n=4 repeating units) exchange (EX_cell4_e)
   Cellulose (n=4 repeating units) ⇌  (extracellular space)

34. Cellobiose exchange (EX_cellb_e)
   Cellobiose ⇌  (extracellular space)

35. Cys-Gly exchange (EX_cgly_e)
   Cys Gly ⇌  (extracellular space)

36. Choline exchange (EX_chol_e)
   Choline ⇌  (extracellular space)

37. Chloride exchange (EX_cl_e)
   Chloride ⇌  (extracellular space)

38. CMP exchange (EX_cmp_e)
   CMP ⇌  (extracellular space)

39. CO2 exchange (EX_co2_e)
   CO2 ⇌  (extracellular space)

40. EX coa LPAREN e RPAREN (EX_coa_e)
   Coenzyme A ⇌  (extracellular space)

41. Co2+ exchange (EX_cobalt2_e)
   Co2+ ⇌  (extracellular space)

42. L-Carnitine exchange (EX_crn_e)
   L-Carnitine ⇌  (extracellular space)

43. Cu2+ exchange (EX_cu2_e)
   Copper ⇌  (extracellular space)

44. L Cystine exchange (EX_cyst__L_e)
   L-Cystathionine ⇌  (extracellular space)

45. Cytidine exchange (EX_cytd_e)
   Cytidine ⇌  (extracellular space)

46. EX_d23hb_e
   2,3-dihydroxybenzoate ⇌  (extracellular space)

47. Decanoate (n-C10:0) exchange (EX_dca_e)
   Decanoate (n-C10:0) ⇌  (extracellular space)

48. Dimethyl sulfone exchange (EX_dmso2_e)
   Dimethyl sulfone ⇌  (extracellular space)

49. Deoxy D Ribose exchange (EX_drib_e)
   Deoxyribose ⇌  (extracellular space)

50. DTMP exchange (EX_dtmp_e)
   DTMP ⇌  (extracellular space)

51. L Ectoine exchange (EX_ecto__L_e)
   L Ectoine ⇌  (extracellular space)

52. Enterochelin exchange (EX_enter_e)
   Enterochelin ⇌  (extracellular space)

53. Ethanesulfonate exchange (EX_ethso3_e)
   Ethanesulfonate ⇌  (extracellular space)

54. Ethanol exchange (EX_etoh_e)
   Ethanol ⇌  (extracellular space)

55. Formaldehyde exchange (EX_fald_e)
   Formaldehyde ⇌  (extracellular space)

56. Fe2+ exchange (EX_fe2_e)
   Fe2+ ⇌  (extracellular space)

57. Fe3+ exchange (EX_fe3_e)
   Iron (Fe3+) ⇌  (extracellular space)

58. Ferrypyoverdine  P putida KT2440 specific  exchange (EX_fe3pyovd_kt_e)
   Ferrypyoverdine P putida KT2440 specific ⇌  (extracellular space)

59. EX fol LPAREN e RPAREN (EX_fol_e)
   Folate ⇌  (extracellular space)

60. Exchange of N-Formimidoyl-L-Glutamate (EX_forglu_e)
   N-Formimidoyl-L-glutamate ⇌  (extracellular space)

61. D-Glucose 1-phosphate exchange (EX_g1p_e)
   D-Glucose 1-phosphate ⇌  (extracellular space)

62. Glycerophosphoglycerol exchange (EX_g3pg_e)
   Glycerophosphoglycerol ⇌  (extracellular space)

63. D-Galactose exchange (EX_gal_e)
   D-Galactose ⇌  (extracellular space)

64. D-Galactonate exchange (EX_galctn__D_e)
   D-Galactonate ⇌  (extracellular space)

65. D-Glucosamine 6-phosphate exchange (EX_gam6p_e)
   D-Glucosamine 6-phosphate ⇌  (extracellular space)

66. Glycolaldehyde exchange (EX_gcald_e)
   Glycolaldehyde ⇌  (extracellular space)

67. D-Glucose exchange (EX_glc__D_e)
   D-Glucose ⇌  (extracellular space)

68. D-Gluconate exchange (EX_glcn_e)
   D-Gluconate ⇌  (extracellular space)

69. L-Glutamine exchange (EX_gln__L_e)
   L-Glutamine ⇌  (extracellular space)

70. Glyoxylate exchange (EX_glx_e)
   Glyoxylate ⇌  (extracellular space)

71. Glycine betaine exchange (EX_glyb_e)
   Glycine betaine ⇌  (extracellular space)

72. GMP exchange (EX_gmp_e)
   GMP ⇌  (extracellular space)

73. Guanosine exchange (EX_gsn_e)
   Guanosine ⇌  (extracellular space)

74. Reduced glutathione exchange (EX_gthrd_e)
   Reduced glutathione ⇌  (extracellular space)

75. H2O exchange (EX_h2o_e)
   H2O ⇌  (extracellular space)

76. Hydrogen sulfide exchange (EX_h2s_e)
   Hydrogen sulfide ⇌  (extracellular space)

77. H+ exchange (EX_h_e)
   H+ ⇌  (extracellular space)

78. L-Histidine exchange (EX_his__L_e)
   L-Histidine ⇌  (extracellular space)

79. Hydroquinone exchange (EX_hqn_e)
   Hydroquinone ⇌  (extracellular space)

80. Hexanoate (n-C6:0) exchange (EX_hxa_e)
   Hexanoate (n-C6:0) ⇌  (extracellular space)

81. L-Isoleucine exchange (EX_ile__L_e)
   L-Isoleucine ⇌  (extracellular space)

82. Indole exchange (EX_indole_e)
   Indole ⇌  (extracellular space)

83. Myo-Inositol exchange (EX_inost_e)
   Myo-Inositol ⇌  (extracellular space)

84. Isethionic acid exchange (EX_isetac_e)
   Isethionic acid ⇌  (extracellular space)

85. K+ exchange (EX_k_e)
   Potassium ⇌  (extracellular space)

86. Lactose exchange (EX_lcts_e)
   Lactose ⇌  (extracellular space)

87. L-Leucine exchange (EX_leu__L_e)
   L-Leucine ⇌  (extracellular space)

88. D Lysine exchange (EX_lys__D_e)
   D-Lysine ⇌  (extracellular space)

89. L-Lysine exchange (EX_lys__L_e)
   L-Lysine ⇌  (extracellular space)

90. L-Malate exchange (EX_mal__L_e)
   L-Malate ⇌  (extracellular space)

91. Maltose exchange (EX_malt_e)
   Maltose ⇌  (extracellular space)

92. EX malthp LPAREN e RPAREN (EX_malthp_e)
   Maltoheptaose ⇌  (extracellular space)

93. Maltohexaose exchange (EX_malthx_e)
   Maltohexaose ⇌  (extracellular space)

94. Maltotriose exchange (EX_malttr_e)
   Maltotriose ⇌  (extracellular space)

95. Melibiose exchange (EX_melib_e)
   Melibiose ⇌  (extracellular space)

96. D-Methionine exchange (EX_met__D_e)
   D-Methionine ⇌  (extracellular space)

97. L-Methionine exchange (EX_met__L_e)
   L-Methionine ⇌  (extracellular space)

98. Mg exchange (EX_mg2_e)
   Magnesium ⇌  (extracellular space)

99. Mn2+ exchange (EX_mn2_e)
   Manganese ⇌  (extracellular space)

100. D-Mannitol 1-phosphate exchange (EX_mnl1p_e)
   D-Mannitol 1-phosphate ⇌  (extracellular space)

101. D-Mannitol exchange (EX_mnl_e)
   D-Mannitol ⇌  (extracellular space)

102. Methanesulfonate exchange (EX_mso3_e)
   Methanesulfonate ⇌  (extracellular space)

103. Nicotinate exchange (EX_nac_e)
   Nicotinate ⇌  (extracellular space)

104. Ammonia exchange (EX_nh4_e)
   Ammonium ⇌  (extracellular space)

105. NMN exchange (EX_nmn_e)
   NMN ⇌  (extracellular space)

106. Nitrite exchange (EX_no2_e)
   Nitrite ⇌  (extracellular space)

107. O2 exchange (EX_o2_e)
   O2 ⇌  (extracellular space)

108. Octanoate (n-C8:0) exchange (EX_octa_e)
   Octanoate (n-C8:0) ⇌  (extracellular space)

109. Octscoa exchange (EX_octscoa_e)
   Octacosanoyl-CoA ⇌  (extracellular space)

110. Exchange of Ornithine (EX_orn__D_e)
   D-Ornithine ⇌  (extracellular space)

111. Ornithine exchange (EX_orn_e)
   Ornithine ⇌  (extracellular space)

112. Phenylacetic acid exchange (EX_pac_e)
   Phenylacetic acid ⇌  (extracellular space)

113. L-Phenylalanine exchange (EX_phe__L_e)
   L-Phenylalanine ⇌  (extracellular space)

114. Phosphate exchange (EX_pi_e)
   Phosphate ⇌  (extracellular space)

115. (R)-Pantothenate exchange (EX_pnto__R_e)
   (R)-Pantothenate ⇌  (extracellular space)

116. L-Proline exchange (EX_pro__L_e)
   L-Proline ⇌  (extracellular space)

117. L-Prolinylglycine exchange (EX_progly_e)
   L-Prolinylglycine ⇌  (extracellular space)

118. Pyridoxine exchange (EX_pydxn_e)
   Pyridoxine ⇌  (extracellular space)

119. Pyoverdine  P putida specific  exchange (EX_pyovd_kt_e)
   Pyoverdine P putida specific ⇌  (extracellular space)

120. Pyruvate exchange (EX_pyr_e)
   Pyruvate ⇌  (extracellular space)

121. D-Ribose exchange (EX_rib__D_e)
   D-Ribose ⇌  (extracellular space)

122. Riboflavin exchange (EX_ribflv_e)
   Riboflavin C17H20N4O6 ⇌  (extracellular space)

123. Salmochelin-S2-Fe-III Exchange (EX_salchs2fe_e)
   Salmochelin-S2-Fe-III ⇌  (extracellular space)

124. Salmochelin S4 exchange (EX_salchs4_e)
   Salmochelin-S4 ⇌  (extracellular space)

125. Salmochelin S4 Fe III exchange (EX_salchs4fe_e)
   Salmochelin-S4-Fe-III ⇌  (extracellular space)

126. Salmochelin SX exchange (EX_salchsx_e)
   Salmochelin-SX ⇌  (extracellular space)

127. Selenate exchange (EX_sel_e)
   Selenate ⇌  (extracellular space)

128. L-Serine exchange (EX_ser__L_e)
   L-Serine ⇌  (extracellular space)

129. Sulfate exchange (EX_so4_e)
   Sulfate ⇌  (extracellular space)

130. Succinate exchange (EX_succ_e)
   Succinate ⇌  (extracellular space)

131. Sucrose exchange (EX_sucr_e)
   Sucrose ⇌  (extracellular space)

132. Sulfoacetate exchange (EX_sulfac_e)
   Sulfoacetate ⇌  (extracellular space)

133. EX_tagur_e
   D-Tagaturonate ⇌  (extracellular space)

134. D-tartrate exchange (EX_tartr__D_e)
   D-tartrate ⇌  (extracellular space)

135. Taurine exchange (EX_taur_e)
   Taurine ⇌  (extracellular space)

136. Thiamin exchange (EX_thm_e)
   Thiamin ⇌  (extracellular space)

137. L-Threonine exchange (EX_thr__L_e)
   L-Threonine ⇌  (extracellular space)

138. 2 4 6 Trinitrotoluene exchange (EX_tnt_e)
   2 4 6 Trinitrotoluene ⇌  (extracellular space)

139. EX tol LPAREN e RPAREN (EX_tol_e)
   Toluene ⇌  (extracellular space)

140. Alpha,alpha'-Trehalose 6-phosphate exchange (EX_tre6p_e)
   Alpha,alpha'-Trehalose 6-phosphate ⇌  (extracellular space)

141. Trehalose exchange (EX_tre_e)
   Trehalose ⇌  (extracellular space)

142. L-Tryptophan exchange (EX_trp__L_e)
   L-Tryptophan ⇌  (extracellular space)

143. Tetradecanoate (n-C14:0) exchange (EX_ttdca_e)
   Tetradecanoate (n-C14:0) ⇌  (extracellular space)

144. L-Tyrosine exchange (EX_tyr__L_e)
   L-Tyrosine ⇌  (extracellular space)

145. EX_uaccg_e
   UDP-N-acetyl-3-O-(1-carboxyvinyl)-D-glucosamine ⇌  (extracellular space)

146. Undecaprenyl phosphate exchange (EX_udcpp_e)
   Undecaprenyl phosphate ⇌  (extracellular space)

147. Uracil exchange (EX_ura_e)
   Uracil ⇌  (extracellular space)

148. Uridine exchange (EX_uri_e)
   Uridine ⇌  (extracellular space)

149. L-Valine exchange (EX_val__L_e)
   L-Valine ⇌  (extracellular space)

150. Zinc exchange (EX_zn2_e)
   Zinc ⇌  (extracellular space)

151. Biomass reaction (Growth)
   0.000223 10-Formyltetrahydrofolate + 0.513689 L-Alanine + 0.000223 S-Adenosyl-L-methionine + 0.295792 L-Arginine + 0.241055 L-Asparagine + 0.241055 L-Aspartate + 54.1248 ATP + 0.005205 Calcium + 0.005205 Chloride + 0.000576 Coenzyme A + 0.0001 Co2+ + 0.133508 CTP + 0.000709 Copper + 0.09158 L-Cysteine + 0.026166 DATP + 0.027017 DCTP + 0.027017 DGTP + 0.026166 DTTP + 0.000223 Flavin adenine dinucleotide oxidized + 0.006715 Fe2+ + 0.007808 Iron (Fe3+) + 0.26316 L-Glutamine + 0.26316 L-Glutamate + 0.612638 Glycine + 0.215096 GTP + 48.6015 H2O + 0.094738 L-Histidine + 0.290529 L-Isoleucine + 0.195193 Potassium + 0.450531 L-Leucine + 0.343161 L-Lysine + 0.153686 L-Methionine + 0.008675 Magnesium + 0.000223 5,10-Methylenetetrahydrofolate + 0.000691 Manganese + 0.0001 Menaquinol 8 + 0.001831 Nicotinamide adenine dinucleotide + 0.000447 Nicotinamide adenine dinucleotide phosphate + 0.185265 L-Phenylalanine + 0.221055 L-Proline + 0.000223 Pyridoxal 5'-phosphate + 0.000223 Riboflavin C17H20N4O6 + 0.215792 L-Serine + 0.004338 Sulfate + 0.000223 5,6,7,8-Tetrahydrofolate + 0.000223 Thiamine diphosphate + 0.253687 L-Threonine + 0.056843 L-Tryptophan + 0.137896 L-Tyrosine + 0.1 Undecaprenyl-diphospho-N-acetylmuramoyl-(N-acetylglucosamine)-L-ala-D-glu-meso-2,6-diaminopimeloyl-D-ala-D-ala + 0.144104 UTP + 0.423162 L-Valine + 0.000341 Zinc → 53.95 ADP + 53.95 H+ + 53.9457 Phosphate + 0.773903 Diphosphate  (cytosol)

Genes: bin2_fa_1, bin2_fa_126